reduced_model_S14 (LewisLabUCSD/iCHO3K): NUCLEOTIDE SALVAGE PATHWAY
Organism: an organism or community that the file does not name
3 reactions and 2 genes.

1. adenine phosphoribosyltransferase (ADPT), EC 2.4.2.7, 2.4.2.8
   adenine + 5-phospho-alpha-d-ribose 1-diphosphate -> amp c10h12n5o7p + diphosphate  (cytosol)
   Genes: Aprt

2. guanine phosphoribosyltransferase (GUAPRT), EC 2.4.2.22, 2.4.2.7, 2.4.2.8
   5-phospho-alpha-d-ribose 1-diphosphate + guanine -> diphosphate + gmp c10h12n5o8p  (cytosol)
   Genes: Hprt1

3. hypoxanthine phosphoribosyltransferase (Hypoxanthine) (HXPRT), EC 2.4.2.8
   5-phospho-alpha-d-ribose 1-diphosphate + hypoxanthine -> diphosphate + imp c10h11n4o8p  (cytosol)
   Genes: Hprt1

Genes: Aprt, Hprt1